A KEGG organism pathway
Organism: Actinomadura parvosata subsp. kistnae (Prokaryotes > Bacteria > Actinomycetota > Nonomuraea)
Genes are placed on KEGG's reference pathway by orthology. The organism may not use every step.
Only part of this genome's gene assignments is listed here. (part 8 of 10)

## Further reactions
IMP <=> Hypoxanthine. IMP + Diphosphate <=> Hypoxanthine + 5-Phospho-alpha-D-ribose 1-diphosphate (R01132, EC 2.4.2.8). Catalysed by hypoxanthine phosphoribosyltransferase: BKM31_47005.
IMP <=> GMP. IMP + Ammonia + NADP+ <=> GMP + NADPH + H+ (R01134, EC 1.7.1.7). Catalysed by GMP reductase: BKM31_57840.
Dimethylallyl diphosphate <=> tRNA containing 6-isopentenyladenosine. Dimethylallyl diphosphate + tRNA adenine <=> Diphosphate + tRNA containing 6-isopentenyladenosine (R01122, EC 2.5.1.75). Catalysed by tRNA dimethylallyltransferase: BKM31_33610.
3-Methyl-2-oxobutanoic acid <=> L-Valine. L-Valine + H2O + NAD+ <=> 3-Methyl-2-oxobutanoic acid + Ammonia + NADH + H+ (R01434, EC 1.4.1.23). Catalysed by valine dehydrogenase (NAD+): BKM31_48590.
3-Methyl-2-oxobutanoic acid <=> [Dihydrolipoyllysine-residue (2-methylpropanoyl)transferase] S-(2-methylpropanoyl)dihydrolipoyllysine. 3-Methyl-2-oxobutanoic acid + Enzyme N6-(lipoyl)lysine <=> [Dihydrolipoyllysine-residue (2-methylpropanoyl)transferase] S-(2-methylpropanoyl)dihydrolipoyllysine + CO2 (R01701, EC 1.2.4.4). Catalysed by 2-oxoisovalerate dehydrogenase E1 component subunit alpha: BKM31_07390, BKM31_48695; 2-oxoisovalerate dehydrogenase E1 component subunit beta: BKM31_07385, BKM31_48700; 2-oxoisovalerate dehydrogenase E1 component: BKM31_02245.
2-Oxobutanoate <=> Propanoyl-CoA. 2 Oxidized ferredoxin + 2-Oxobutanoate + CoA <=> 2 Reduced ferredoxin + Propanoyl-CoA + CO2 + 2 H+ (R01199, EC 1.2.7.1). Catalysed by pyruvate ferredoxin oxidoreductase alpha subunit: porA; pyruvate ferredoxin oxidoreductase beta subunit: BKM31_18785; pyruvate ferredoxin oxidoreductase gamma subunit: BKM31_18775.
2-Oxobutanoate <=> Propanoyl-CoA. 2-Oxobutanoate + CoA <=> Propanoyl-CoA + Formate (R06987, EC 2.3.1.54). Catalysed by formate C-acetyltransferase: BKM31_18180.
2-Oxobutanoate <=> 2-(alpha-Hydroxypropyl)thiamine diphosphate. 2-Oxobutanoate + Thiamin diphosphate <=> 2-(alpha-Hydroxypropyl)thiamine diphosphate + CO2 (R10996, EC 1.2.4.4). Catalysed by 2-oxoisovalerate dehydrogenase E1 component subunit alpha: BKM31_07390, BKM31_48695; 2-oxoisovalerate dehydrogenase E1 component subunit beta: BKM31_07385, BKM31_48700; 2-oxoisovalerate dehydrogenase E1 component: BKM31_02245.
2-(alpha-Hydroxypropyl)thiamine diphosphate <=> Enzyme N6-(S-propyldihydrolipoyl)lysine. 2-(alpha-Hydroxypropyl)thiamine diphosphate + Enzyme N6-(lipoyl)lysine <=> Enzyme N6-(S-propyldihydrolipoyl)lysine + Thiamin diphosphate (R10997, EC 1.2.4.4). Catalysed by 2-oxoisovalerate dehydrogenase E1 component subunit alpha: BKM31_07390, BKM31_48695; 2-oxoisovalerate dehydrogenase E1 component subunit beta: BKM31_07385, BKM31_48700; 2-oxoisovalerate dehydrogenase E1 component: BKM31_02245.
(S)-3-Methyl-2-oxopentanoic acid <=> [Dihydrolipoyllysine-residue (2-methylpropanoyl)transferase] S-(2-methylbutanoyl)dihydrolipoyllysine. (S)-3-Methyl-2-oxopentanoic acid + Enzyme N6-(lipoyl)lysine <=> [Dihydrolipoyllysine-residue (2-methylpropanoyl)transferase] S-(2-methylbutanoyl)dihydrolipoyllysine + CO2 (R04225, EC 1.2.4.4). Catalysed by 2-oxoisovalerate dehydrogenase E1 component subunit alpha: BKM31_07390, BKM31_48695; 2-oxoisovalerate dehydrogenase E1 component subunit beta: BKM31_07385, BKM31_48700; 2-oxoisovalerate dehydrogenase E1 component: BKM31_02245.
(S)-2-Methylbutanoyl-CoA <=> [Dihydrolipoyllysine-residue (2-methylpropanoyl)transferase] S-(2-methylbutanoyl)dihydrolipoyllysine. (S)-2-Methylbutanoyl-CoA + Enzyme N6-(dihydrolipoyl)lysine <=> CoA + [Dihydrolipoyllysine-residue (2-methylpropanoyl)transferase] S-(2-methylbutanoyl)dihydrolipoyllysine (R03174, EC 2.3.1.168). Catalysed by 2-oxoisovalerate dehydrogenase E2 component (dihydrolipoyl transacylase): BKM31_07380, BKM31_48705.
alpha-D-Glucose <=> D-Fructose (R00878, EC 5.3.1.5). Catalysed by xylose isomerase: BKM31_43855, BKM31_44215, BKM31_55615.
D-Fructose <=> D-Fructose 6-phosphate. ATP + D-Fructose <=> ADP + D-Fructose 6-phosphate (R00760, EC 2.7.1.4). Catalysed by fructokinase: BKM31_25350.
D-Fructose 1-phosphate <=> Glycerone phosphate. D-Fructose 1-phosphate <=> Glycerone phosphate + D-Glyceraldehyde (R02568, EC 4.1.2.13). Catalysed by fructose-bisphosphate aldolase, class II: BKM31_40255, BKM31_43980, BKM31_48395; fructose-bisphosphate aldolase, class I: BKM31_18690.
D-Fructose 1-phosphate <=> D-Fructose 1,6-bisphosphate. ATP + D-Fructose 1-phosphate <=> ADP + D-Fructose 1,6-bisphosphate (R13203, EC 2.7.1.56). Catalysed by 1-phosphofructokinase: BKM31_24355.
alpha-D-Glucose <=> beta-D-Glucose (R01602, EC 5.1.3.3). Catalysed by aldose 1-epimerase: BKM31_33880.
beta-D-Glucose <=> beta-D-Glucose 6-phosphate. ATP + beta-D-Glucose <=> ADP + beta-D-Glucose 6-phosphate (R01600, EC 2.7.1.2). Catalysed by glucokinase: BKM31_05990, BKM31_25980; glucokinase: BKM31_02425, BKM31_02680, BKM31_28810, BKM31_39825, BKM31_51145, BKM31_58430.
beta-D-Glucose <=> beta-D-Glucose 6-phosphate. Polyphosphate + beta-D-Glucose <=> Polyphosphate + beta-D-Glucose 6-phosphate (R02187, EC 2.7.1.63). Catalysed by polyphosphate glucokinase: BKM31_00080.
CMP <=> Cytidine. CMP + H2O <=> Cytidine + Orthophosphate (R00511, EC 3.1.3.5). Catalysed by 5'-nucleotidase: BKM31_23275, BKM31_41915; 5'-nucleotidase: BKM31_26675.
Cytidine <=> Uridine. Cytidine + H2O <=> Uridine + Ammonia (R01878, EC 3.5.4.5). Catalysed by cytidine deaminase: BKM31_39640.
Barbiturate <=> 3-Oxo-3-ureidopropanoate. Barbiturate + H2O <=> 3-Oxo-3-ureidopropanoate (R02139, EC 3.5.2.1). Catalysed by barbiturase: BKM31_01725.
Uracil <=> Pseudouridine 5'-phosphate. Uracil + D-Ribose 5-phosphate <=> Pseudouridine 5'-phosphate + H2O (R01055, EC 4.2.1.70). Catalysed by pseudouridylate synthase: BKM31_02330, BKM31_11365.
CDP <=> CMP. ATP + CMP <=> ADP + CDP (R00512, EC 2.7.4.25). Catalysed by CMP/dCMP kinase: BKM31_27415.
dCTP <=> dUTP. dCTP + H2O <=> dUTP + Ammonia (R02325, EC 3.5.4.13). Catalysed by dCTP deaminase: BKM31_41895.
dUDP <=> dUMP. ATP + dUMP <=> ADP + dUDP (R02098, EC 2.7.4.9). Catalysed by dTMP kinase: BKM31_18380, BKM31_46840.
Cadaverine <=> 5-Aminopentanal. Cadaverine + H2O + Oxygen <=> 5-Aminopentanal + Ammonia + Hydrogen peroxide (R06740, EC 1.4.3.21). Catalysed by primary-amine oxidase: BKM31_30940, BKM31_31400.
L-Serine <=> Dehydroalanine. L-Serine <=> Dehydroalanine + H2O (R00590, EC 4.3.1.17). Catalysed by L-serine dehydratase: BKM31_36000.
L-Serine <=> L-Cysteine. L-Serine + Hydrogen sulfide <=> L-Cysteine + H2O (R00891, EC 4.2.1.22). Catalysed by cystathionine beta-synthase: BKM31_51060.
L-Serine <=> 5,10-Methylenetetrahydromethanopterin. L-Serine + 5,6,7,8-Tetrahydromethanopterin <=> 5,10-Methylenetetrahydromethanopterin + Glycine + H2O (R09099, EC 2.1.2.1). Catalysed by glycine hydroxymethyltransferase: glyA, BKM31_17250, BKM31_36510.
D-Glycerate <=> 2-Hydroxy-3-oxopropanoate. D-Glycerate + NAD+ <=> 2-Hydroxy-3-oxopropanoate + NADH + H+ (R01745, EC 1.1.1.60). Catalysed by 2-hydroxy-3-oxopropionate reductase: BKM31_32725, BKM31_53105.
D-Glycerate <=> 2-Hydroxy-3-oxopropanoate. D-Glycerate + NADP+ <=> 2-Hydroxy-3-oxopropanoate + NADPH + H+ (R01747, EC 1.1.1.60). Catalysed by 2-hydroxy-3-oxopropionate reductase: BKM31_32725, BKM31_53105.
Chitin <=> N-Acetyl-D-glucosamine. Chitin + H2O <=> N-Acetyl-D-glucosamine + Chitin (R01206, EC 3.2.1.14). Catalysed by chitinase: BKM31_14670, BKM31_33285, BKM31_35135.
Chitosan <=> D-Glucosaminide. Chitosan + H2O <=> D-Glucosaminide + Chitosan (R02833, EC 3.2.1.132). Catalysed by chitosanase: BKM31_04180.
Chitin <=> Chitobiose. Chitin + H2O <=> Chitobiose + Chitin (R02334, EC 3.2.1.14). Catalysed by chitinase: BKM31_14670, BKM31_33285, BKM31_35135.
Chitobiose <=> N-Acetyl-D-glucosamine. Chitobiose + H2O <=> 2 N-Acetyl-D-glucosamine (R00022, EC 3.2.1.52). Catalysed by beta-N-acetylhexosaminidase: BKM31_33805, BKM31_34360, BKM31_38530, BKM31_39805; hexosaminidase: BKM31_03955, BKM31_48555.
Uroporphyrinogen I <=> Coproporphyrinogen I. Uroporphyrinogen I <=> Coproporphyrinogen I + 4 CO2 (R04972, EC 4.1.1.37). Catalysed by uroporphyrinogen decarboxylase: BKM31_01150.
Protoporphyrin <=> Magnesium protoporphyrin. ATP + Protoporphyrin + Magnesium cation + H2O <=> ADP + Orthophosphate + Magnesium protoporphyrin + 2 H+ (R03877, EC 6.6.1.1). Catalysed by magnesium chelatase subunit D: BKM31_07295; magnesium chelatase subunit I: BKM31_51135.
Heme <=> Heme O. Heme + H2O + trans,trans-Farnesyl diphosphate <=> Heme O + Diphosphate (R07411, EC 2.5.1.141). Catalysed by heme o synthase: BKM31_05535.
Heme O <=> Heme A. Heme O + H2O + 2 Acceptor <=> Heme A + 2 Reduced acceptor (R07412, EC 1.17.99.9). Catalysed by heme a synthase: BKM31_05550.
Heme <=> Biliverdin. Heme + 6 Reduced ferredoxin + 3 Oxygen + 6 H+ <=> Biliverdin + Fe2+ + CO + 6 Oxidized ferredoxin + 3 H2O (R11579, EC 1.14.15.20). Catalysed by heme oxygenase (biliverdin-producing, ferredoxin): BKM31_26560.
Hydroxyproline <=> L-1-Pyrroline-3-hydroxy-5-carboxylate. Hydroxyproline + NAD+ <=> L-1-Pyrroline-3-hydroxy-5-carboxylate + NADH + H+ (R03291, EC 1.5.1.2). Catalysed by pyrroline-5-carboxylate reductase: BKM31_43240, BKM31_55995.
Hydroxyproline <=> L-1-Pyrroline-3-hydroxy-5-carboxylate. Hydroxyproline + NADP+ <=> L-1-Pyrroline-3-hydroxy-5-carboxylate + NADPH + H+ (R03293, EC 1.5.1.2). Catalysed by pyrroline-5-carboxylate reductase: BKM31_43240, BKM31_55995.
L-Proline <=> D-Proline (R01255, EC 5.1.1.4). Catalysed by proline racemase: BKM31_05575, BKM31_05580.
alpha-D-Ribose 1-phosphate <=> D-Ribose 5-phosphate (R01057, EC 5.4.2.2). Catalysed by phosphoglucomutase: BKM31_04570.
UMP <=> Uridine. UMP + H2O <=> Uridine + Orthophosphate (R00963, EC 3.1.3.5). Catalysed by 5'-nucleotidase: BKM31_23275, BKM31_41915; 5'-nucleotidase: BKM31_26675.
UMP <=> Uracil. UMP + Diphosphate <=> Uracil + 5-Phospho-alpha-D-ribose 1-diphosphate (R00966, EC 2.4.2.9). Catalysed by uracil phosphoribosyltransferase: BKM31_11380, BKM31_46315; pyrimidine operon attenuation protein / uracil phosphoribosyltransferase: BKM31_28450.
Thiamin diphosphate <=> Thiamin monophosphate. Thiamin diphosphate + H2O <=> Thiamin monophosphate + Orthophosphate (R00615, EC 3.6.1.-). Catalysed by ribosome biogenesis GTPase / thiamine phosphate phosphatase: BKM31_01375, BKM31_20380, BKM31_52425.
Thiamin diphosphate <=> Thiamin triphosphate. Thiamin diphosphate + ADP <=> Thiamin triphosphate + AMP (R11319, EC 2.7.4.3). Catalysed by adenylate kinase: BKM31_32220, BKM31_40515.
Inositol 1-phosphate <=> myo-Inositol. Inositol 1-phosphate + H2O <=> myo-Inositol + Orthophosphate (R01185, EC 3.1.3.25). Catalysed by myo-inositol-1(or 4)-monophosphatase: BKM31_00520, BKM31_10665, BKM31_27625.
myo-Inositol <=> 2,4,6/3,5-Pentahydroxycyclohexanone. myo-Inositol + NAD+ <=> 2,4,6/3,5-Pentahydroxycyclohexanone + NADH + H+ (R01183, EC 1.1.1.18). Catalysed by myo-inositol 2-dehydrogenase / D-chiro-inositol 1-dehydrogenase: BKM31_51360.
2,4,6/3,5-Pentahydroxycyclohexanone <=> 3D-3,5/4-Trihydroxycyclohexane-1,2-dione. 2,4,6/3,5-Pentahydroxycyclohexanone <=> 3D-3,5/4-Trihydroxycyclohexane-1,2-dione + H2O (R02782, EC 4.2.1.44). Catalysed by inosose dehydratase: BKM31_10620, BKM31_35335.
3D-3,5/4-Trihydroxycyclohexane-1,2-dione <=> 5-Deoxy-D-glucuronate. 3D-3,5/4-Trihydroxycyclohexane-1,2-dione + H2O <=> 5-Deoxy-D-glucuronate (R08603, EC 3.7.1.22). Catalysed by 3D-(3,5/4)-trihydroxycyclohexane-1,2-dione acylhydrolase (decyclizing): BKM31_10635, BKM31_35360.
5-Deoxy-D-glucuronate <=> 2-Deoxy-5-keto-D-gluconic acid (R08503, EC 5.3.1.30). Catalysed by 5-deoxy-glucuronate isomerase: BKM31_35355.
1-Phosphatidyl-D-myo-inositol <=> Phosphatidyl-myo-inositol monomannoside. GDP-D-mannose + 1-Phosphatidyl-D-myo-inositol <=> GDP + Phosphatidyl-myo-inositol monomannoside (R12038, EC 2.4.1.345). Catalysed by phosphatidyl-myo-inositol alpha-mannosyltransferase: BKM31_04655.
Phosphatidyl-myo-inositol monomannoside <=> Triacylated phosphatidyl-myo-inositol monomannoside. Acyl-CoA + Phosphatidyl-myo-inositol monomannoside <=> CoA + Triacylated phosphatidyl-myo-inositol monomannoside (R12039, EC 2.3.1.265). Catalysed by phosphatidylinositol dimannoside acyltransferase: BKM31_04650.
Triacylated phosphatidyl-myo-inositol monomannoside <=> Triacylated phosphatidyl-myo-inositol dimannoside. GDP-D-mannose + Triacylated phosphatidyl-myo-inositol monomannoside <=> GDP + Triacylated phosphatidyl-myo-inositol dimannoside (R12041, EC 2.4.1.346). Catalysed by phosphatidyl-myo-inositol dimannoside synthase: BKM31_28875.
Phosphatidyl-myo-inositol monomannoside <=> Phosphatidyl-myo-inositol dimannoside. GDP-D-mannose + Phosphatidyl-myo-inositol monomannoside <=> GDP + Phosphatidyl-myo-inositol dimannoside (R12040, EC 2.4.1.346). Catalysed by phosphatidyl-myo-inositol dimannoside synthase: BKM31_28875.
Phosphatidyl-myo-inositol dimannoside <=> Triacylated phosphatidyl-myo-inositol dimannoside. Acyl-CoA + Phosphatidyl-myo-inositol dimannoside <=> CoA + Triacylated phosphatidyl-myo-inositol dimannoside (R12042, EC 2.3.1.265). Catalysed by phosphatidylinositol dimannoside acyltransferase: BKM31_04650.
Menaquinone <=> Menaquinol. Menaquinone + H+ + NADH <=> Menaquinol + NAD+ (R02964, EC 1.6.5.2). Catalysed by NAD(P)H dehydrogenase (quinone): BKM31_09145, BKM31_19155; NAD(P)H dehydrogenase (quinone): BKM31_07960, BKM31_45320; NAD(P)H dehydrogenase (quinone): BKM31_05760, BKM31_08220, BKM31_54525.
4-Hydroxybenzoate <=> 4-Hydroxybenzaldehyde. 4-Hydroxybenzaldehyde + NAD+ + H2O <=> 4-Hydroxybenzoate + NADH + H+ (R01293, EC 1.2.1.28). Catalysed by benzaldehyde dehydrogenase (NAD): BKM31_07440.
4-Hydroxybenzaldehyde <=> 4-Cresol. 4-Cresol + 4 Oxidized azurin + H2O <=> 4-Hydroxybenzaldehyde + 4 Reduced azurin + 4 H+ (R02675, EC 1.17.9.1). Catalysed by 4-cresol dehydrogenase (hydroxylating) flavoprotein subunit: BKM31_21315, BKM31_24930.
3,4-Dihydroxybenzoate <=> 4-Carboxy-2-hydroxymuconate semialdehyde. 3,4-Dihydroxybenzoate + Oxygen <=> 4-Carboxy-2-hydroxymuconate semialdehyde (R01632, EC 1.13.11.8). Catalysed by protocatechuate 4,5-dioxygenase, beta chain: BKM31_09195.
4-Hydroxybenzoate <=> 3,4-Dihydroxybenzoate. 4-Hydroxybenzoate + Oxygen + NADPH + H+ <=> 3,4-Dihydroxybenzoate + NADP+ + H2O (R01298, EC 1.14.13.2). Catalysed by p-hydroxybenzoate 3-monooxygenase: BKM31_02955, BKM31_48070.
2-Polyprenyl-6-methoxy-1,4-benzoquinone <=> 2-Polyprenyl-3-methyl-6-methoxy-1,4-benzoquinone. 2-Polyprenyl-6-methoxy-1,4-benzoquinone + S-Adenosyl-L-methionine <=> 2-Polyprenyl-3-methyl-6-methoxy-1,4-benzoquinone + S-Adenosyl-L-homocysteine (R08774). Catalysed by demethylmenaquinone methyltransferase / 2-methoxy-6-polyprenyl-1,4-benzoquinol methylase: BKM31_43045.
Links Ubiquinol and Ubiquinone. 2 Ubiquinol + Oxygen + 4 H+ <=> 2 Ubiquinone + 2 H2O + 4 H+ (R11325, EC 7.1.1.7). Catalysed by cytochrome bd ubiquinol oxidase subunit I: BKM31_01580, BKM31_18290, BKM31_26410, BKM31_49345; cytochrome bd ubiquinol oxidase subunit II: BKM31_01575, BKM31_18285, BKM31_26415, BKM31_49340.
L-Homocysteine <=> L-Methionine. S-Methyl-L-methionine + L-Homocysteine <=> 2 L-Methionine (R11063, EC 2.1.1.10). Catalysed by homocysteine S-methyltransferase: BKM31_28760.
meso-2,6-Diaminoheptanedioate <=> UDP-N-acetylmuramoyl-L-alanyl-gamma-D-glutamyl-meso-2,6-diaminopimelate. ATP + UDP-N-acetylmuramoyl-L-alanyl-D-glutamate + meso-2,6-Diaminoheptanedioate <=> ADP + Orthophosphate + UDP-N-acetylmuramoyl-L-alanyl-gamma-D-glutamyl-meso-2,6-diaminopimelate (R02788, EC 6.3.2.13). Catalysed by UDP-N-acetylmuramoyl-L-alanyl-D-glutamate--2,6-diaminopimelate ligase: BKM31_28180.
UDP-N-acetylmuramoyl-L-alanyl-gamma-D-glutamyl-meso-2,6-diaminopimelate <=> UDP-N-acetylmuramoyl-L-alanyl-D-glutamyl-6-carboxy-L-lysyl-D-alanyl-D-alanine. ATP + UDP-N-acetylmuramoyl-L-alanyl-gamma-D-glutamyl-meso-2,6-diaminopimelate + D-Alanyl-D-alanine <=> ADP + Orthophosphate + UDP-N-acetylmuramoyl-L-alanyl-D-glutamyl-6-carboxy-L-lysyl-D-alanyl-D-alanine (R04617, EC 6.3.2.10). Catalysed by UDP-N-acetylmuramoyl-tripeptide--D-alanyl-D-alanine ligase: BKM31_28175, BKM31_55770.
UDP-N-acetylmuramoyl-L-alanyl-D-glutamyl-6-carboxy-L-lysyl-D-alanyl-D-alanine <=> Undecaprenyl-diphospho-N-acetylmuramoyl-L-alanyl-D-glutamyl-meso-2,6-diaminopimeloyl-D-alanyl-D-alanine. UDP-N-acetylmuramoyl-L-alanyl-D-glutamyl-6-carboxy-L-lysyl-D-alanyl-D-alanine + di-trans,poly-cis-Undecaprenyl phosphate <=> UMP + Undecaprenyl-diphospho-N-acetylmuramoyl-L-alanyl-D-glutamyl-meso-2,6-diaminopimeloyl-D-alanyl-D-alanine (R05630, EC 2.7.8.13). Catalysed by phospho-N-acetylmuramoyl-pentapeptide-transferase: BKM31_28170.
Undecaprenyl-diphospho-N-acetylmuramoyl-L-alanyl-D-glutamyl-meso-2,6-diaminopimeloyl-D-alanyl-D-alanine <=> Undecaprenyl-diphospho-N-acetylmuramoyl-(N-acetylglucosamine)-L-alanyl-D-glutamyl-meso-2,6-diaminopimeloyl-D-alanyl-D-alanine. Undecaprenyl-diphospho-N-acetylmuramoyl-L-alanyl-D-glutamyl-meso-2,6-diaminopimeloyl-D-alanyl-D-alanine + UDP-N-acetyl-alpha-D-glucosamine <=> Undecaprenyl-diphospho-N-acetylmuramoyl-(N-acetylglucosamine)-L-alanyl-D-glutamyl-meso-2,6-diaminopimeloyl-D-alanyl-D-alanine + UDP (R05032, EC 2.4.1.227). Catalysed by UDP-N-acetylglucosamine--N-acetylmuramyl-(pentapeptide) pyrophosphoryl-undecaprenol N-acetylglucosamine transferase: BKM31_24175, BKM31_28155.
Sucrose <=> D-Glucose + D-Fructose. Sucrose + H2O <=> D-Fructose + D-Glucose (R00801, EC 3.2.1.20). Catalysed by alpha-glucosidase: BKM31_21895, BKM31_26075, BKM31_26155, BKM31_26175, BKM31_56880.
D-Glucose <=> Sucrose. D-Glucose + Levan <=> Sucrose + Levan (R05140, EC 2.4.1.10). Catalysed by levansucrase: BKM31_20080.
alpha,alpha-Trehalose <=> D-Glucose. alpha,alpha-Trehalose + H2O <=> 2 D-Glucose (R00010, EC 3.2.1.28). Catalysed by alpha,alpha-trehalase: BKM31_04445.
UDP-glucose <=> alpha,alpha'-Trehalose 6-phosphate. UDP-glucose + alpha-D-Glucose 6-phosphate <=> UDP + alpha,alpha'-Trehalose 6-phosphate (R02737, EC 2.4.1.15). Catalysed by trehalose 6-phosphate synthase: BKM31_00570, BKM31_48920.
alpha,alpha'-Trehalose 6-phosphate <=> alpha,alpha-Trehalose. alpha,alpha'-Trehalose 6-phosphate + H2O <=> alpha,alpha-Trehalose + Orthophosphate (R02778, EC 3.1.3.12). Catalysed by trehalose 6-phosphate phosphatase: BKM31_48905.
Cellulose <=> Cellobiose. Cellulose + H2O <=> Cellulose + Cellobiose (R02886, EC 3.2.1.91). Catalysed by cellulose 1,4-beta-cellobiosidase: BKM31_47495.
Cellobiose <=> D-Glucose. Cellobiose + H2O <=> 2 D-Glucose (R00306, EC 3.2.1.21). Catalysed by beta-glucosidase: BKM31_13190, BKM31_20755, BKM31_20770, BKM31_29175, BKM31_31145, BKM31_39445, BKM31_39510, BKM31_58255; beta-glucosidase: BKM31_02650, BKM31_05970, BKM31_13200, BKM31_23220, BKM31_26335, BKM31_32915, BKM31_36905, BKM31_53920.
Cellulose <=> Cellodextrin. Cellulose + H2O <=> Cellulose + Cellodextrin (R11307, EC 3.2.1.4). Catalysed by endoglucanase: BKM31_04370, BKM31_10990, BKM31_37165, BKM31_44605, BKM31_47505, BKM31_47795, BKM31_47890.
Cellodextrin <=> Cellobiose. Cellodextrin + (n-2) H2O <=> (n-2) D-Glucose + Cellobiose (R02887, EC 3.2.1.21). Catalysed by beta-glucosidase: BKM31_13190, BKM31_20755, BKM31_20770, BKM31_29175, BKM31_31145, BKM31_39445, BKM31_39510, BKM31_58255; beta-glucosidase: BKM31_02650, BKM31_05970, BKM31_13200, BKM31_23220, BKM31_26335, BKM31_32915, BKM31_36905, BKM31_53920.
Cellodextrin <=> Cellobiose (R11308, EC 3.2.1.4, 3.2.1.91). Catalysed by endoglucanase: BKM31_04370, BKM31_10990, BKM31_37165, BKM31_44605, BKM31_47505, BKM31_47795, BKM31_47890; cellulose 1,4-beta-cellobiosidase: BKM31_47495.
beta-D-Glucoside <=> D-Glucose. beta-D-Glucoside + H2O <=> D-Glucose + ROH (R03527, EC 3.2.1.21). Catalysed by beta-glucosidase: BKM31_13190, BKM31_20755, BKM31_20770, BKM31_29175, BKM31_31145, BKM31_39445, BKM31_39510, BKM31_58255; beta-glucosidase: BKM31_02650, BKM31_05970, BKM31_13200, BKM31_23220, BKM31_26335, BKM31_32915, BKM31_36905, BKM31_53920.
D-Glucuronolactone <=> D-Glucarate. D-Glucuronolactone + NAD+ + 2 H2O <=> D-Glucarate + NADH + H+ (R02957, EC 1.2.1.3). Catalysed by aldehyde dehydrogenase (NAD+): BKM31_07850, BKM31_16725, BKM31_42165, BKM31_53910, BKM31_57055.
D-Glucarate <=> 5-Dehydro-4-deoxy-D-glucarate. D-Glucarate <=> 5-Dehydro-4-deoxy-D-glucarate + H2O (R02752, EC 4.2.1.40). Catalysed by glucarate dehydratase: gudD (BKM31_27020), BKM31_27055, BKM31_33930, BKM31_46930.
5-Dehydro-4-deoxy-D-glucarate <=> 2,5-Dioxopentanoate. 5-Dehydro-4-deoxy-D-glucarate <=> 2,5-Dioxopentanoate + H2O + CO2 (R02279, EC 4.2.1.41). Catalysed by 5-dehydro-4-deoxyglucarate dehydratase: BKM31_27025, BKM31_37310.
D-Glucarate <=> 2-Dehydro-3-deoxy-D-glucarate. D-Glucarate <=> 2-Dehydro-3-deoxy-D-glucarate + H2O (R08056, EC 4.2.1.40). Catalysed by glucarate dehydratase: gudD, BKM31_27055, BKM31_33930, BKM31_46930.
2-Dehydro-3-deoxy-L-arabinonate <=> 2,5-Dioxopentanoate. 2-Dehydro-3-deoxy-L-arabinonate <=> 2,5-Dioxopentanoate + H2O (R02278, EC 4.2.1.43). Catalysed by 2-keto-3-deoxy-L-arabinonate dehydratase: BKM31_21025.
L-Xylulose <=> L-Xylulose 1-phosphate. ATP + L-Xylulose <=> ADP + L-Xylulose 1-phosphate (R01902, EC 2.7.1.5). Catalysed by rhamnulokinase: BKM31_05100.
L-Arabinose <=> L-Ribulose (R01761, EC 5.3.1.4). Catalysed by L-arabinose isomerase: BKM31_07640, BKM31_57615.
O-Succinyl-L-homoserine <=> 2-Oxobutanoate. O-Succinyl-L-homoserine + H2O <=> 2-Oxobutanoate + Succinate + Ammonia (R00999, EC 2.5.1.48). Catalysed by cystathionine gamma-synthase: BKM31_29430, BKM31_51085.
O-Succinyl-L-homoserine <=> L-Homocysteine. O-Succinyl-L-homoserine + Hydrogen sulfide <=> L-Homocysteine + Succinate (R01288, EC 2.5.1.48). Catalysed by cystathionine gamma-synthase: BKM31_29430, BKM31_51085.
Indole-3-acetaldehyde <=> Indole-3-acetate. Indole-3-acetaldehyde + NAD+ + H2O <=> Indole-3-acetate + NADH + H+ (R02678, EC 1.2.1.3). Catalysed by aldehyde dehydrogenase (NAD+): BKM31_07850, BKM31_16725, BKM31_42165, BKM31_53910, BKM31_57055.
(Indol-3-yl)acetamide <=> Indole-3-acetate. (Indol-3-yl)acetamide + H2O <=> Indole-3-acetate + Ammonia (R03096, EC 3.5.1.4). Catalysed by amidase: BKM31_12090, BKM31_19360, BKM31_28025, BKM31_42140, BKM31_46430.
Phenylacetyl-CoA <=> Phenylacetic acid. Phenylacetyl-CoA + H2O <=> Phenylacetic acid + CoA (R09840, EC 3.1.2.-). Catalysed by acyl-CoA thioesterase: BKM31_00555.
L-Formylkynurenine <=> Formylanthranilate. L-Formylkynurenine + H2O <=> Formylanthranilate + L-Alanine (R03936, EC 3.7.1.3). Catalysed by kynureninase: BKM31_47365.
Anthranilate <=> L-Kynurenine. L-Kynurenine + H2O <=> Anthranilate + L-Alanine (R00987, EC 3.7.1.3). Catalysed by kynureninase: BKM31_47365.
3-Hydroxyanthranilate <=> Cinnavalininate. 2 3-Hydroxyanthranilate + 4 Oxygen <=> Cinnavalininate + 2 Superoxide + 2 Hydrogen peroxide + 2 H+ (R02670, EC 1.11.1.21, 1.11.1.6). Catalysed by catalase: BKM31_00105, BKM31_43335, BKM31_54275, BKM31_58720; catalase-peroxidase: BKM31_45275.
Nicotinate D-ribonucleotide <=> Nicotinate. Nicotinate D-ribonucleotide + Diphosphate + ADP + Orthophosphate <=> Nicotinate + 5-Phospho-alpha-D-ribose 1-diphosphate + ATP + H2O + H+ (R01724, EC 6.3.4.21). Catalysed by nicotinate phosphoribosyltransferase: BKM31_36155.
Nicotinate <=> Nicotinamide. Nicotinamide + H2O <=> Nicotinate + Ammonia (R01268, EC 3.5.1.19). Catalysed by nicotinamidase/pyrazinamidase: BKM31_36160.
Nicotinate D-ribonucleotide <=> Deamino-NAD+. Deamino-NAD+ + H2O <=> AMP + Nicotinate D-ribonucleotide (R03004, EC 3.6.1.22). Catalysed by NAD+ diphosphatase: BKM31_52190.
Nicotinate D-ribonucleotide <=> Nicotinate D-ribonucleoside. Nicotinate D-ribonucleotide + H2O <=> Nicotinate D-ribonucleoside + Orthophosphate (R03346, EC 3.1.3.5). Catalysed by 5'-nucleotidase: BKM31_23275, BKM31_41915; 5'-nucleotidase: BKM31_26675.
Nicotinate D-ribonucleoside <=> Nicotinate. Nicotinate D-ribonucleoside + Orthophosphate <=> Nicotinate + alpha-D-Ribose 1-phosphate + H+ (R02295, EC 2.4.2.1). Catalysed by purine-nucleoside phosphorylase: BKM31_39570.
NAD+ <=> NADP+. ATP + NAD+ <=> ADP + NADP+ (R00104, EC 2.7.1.23). Catalysed by NAD+ kinase: BKM31_05290, BKM31_27010.
NAD+ <=> NADP+. NADPH + NAD+ <=> NADP+ + NADH (R00112, EC 1.6.1.1). Catalysed by NAD(P) transhydrogenase: BKM31_58165.
NAD+ <=> Nicotinamide. NAD+ + Histone N6-acetyl-L-lysine + H2O <=> Nicotinamide + Histone-L-lysine + O-Acetyl-ADP-ribose + H+ (R10633, EC 2.3.1.286). Catalysed by NAD-dependent protein deacetylase/lipoamidase: BKM31_05835.
NAD+ <=> Nicotinamide. NAD+ + Protein N6-acetyl-L-lysine + H2O <=> Nicotinamide + Protein lysine + O-Acetyl-ADP-ribose + H+ (R10634, EC 2.3.1.286). Catalysed by NAD-dependent protein deacetylase/lipoamidase: BKM31_05835.
NAD+ <=> NADP+. NADPH + NAD+ + H+ <=> NADP+ + NADH + H+ (R13176, EC 7.1.1.1). Catalysed by proton-translocating NAD(P)+ transhydrogenase subunit alpha: BKM31_18765, BKM31_18770; proton-translocating NAD(P)+ transhydrogenase subunit beta: BKM31_18760.
dGDP <=> dGTP. dGTP + Pyruvate <=> dGDP + Phosphoenolpyruvate (R01858, EC 2.7.1.40). Catalysed by pyruvate kinase: BKM31_27760.
dGDP <=> dGMP. ATP + dGMP <=> ADP + dGDP (R02090, EC 2.7.4.8). Catalysed by guanylate kinase: BKM31_28405.
dCDP <=> dCMP. ATP + dCMP <=> ADP + dCDP (R01665, EC 2.7.4.25). Catalysed by CMP/dCMP kinase: BKM31_27415.
Links Enzyme N6-(lipoyl)lysine + 4-Methyl-2-oxopentanoate and [Dihydrolipoyllysine-residue (2-methylpropanoyl)transferase] S-(3-methylbutanoyl)dihydrolipoyllysine. 4-Methyl-2-oxopentanoate + Enzyme N6-(lipoyl)lysine <=> [Dihydrolipoyllysine-residue (2-methylpropanoyl)transferase] S-(3-methylbutanoyl)dihydrolipoyllysine + CO2 (R01702, EC 1.2.4.4). Catalysed by 2-oxoisovalerate dehydrogenase E1 component subunit alpha: BKM31_07390, BKM31_48695; 2-oxoisovalerate dehydrogenase E1 component subunit beta: BKM31_07385, BKM31_48700; 2-oxoisovalerate dehydrogenase E1 component: BKM31_02245.
GDP-mannose <=> GDP-D-mannuronate. GDP-mannose + H2O + 2 NAD+ <=> GDP-D-mannuronate + 2 NADH + 2 H+ (R00880, EC 1.1.1.132). Catalysed by GDP-mannose 6-dehydrogenase: BKM31_42710.
1,4-beta-D-Mannan <=> D-Mannose. 1,4-beta-D-Mannan + (n-1) H2O <=> n D-Mannose (R01332, EC 3.2.1.78). Catalysed by mannan endo-1,4-beta-mannosidase: BKM31_30110, BKM31_49460; mannan endo-1,4-beta-mannosidase: BKM31_30105.
L-Alanine <=> Pyruvate. L-Alanine + NAD+ + H2O <=> Pyruvate + Ammonia + NADH + H+ (R00396, EC 1.4.1.1). Catalysed by alanine dehydrogenase: BKM31_29540, BKM31_38065.
L-Alanine <=> D-Alanine (R00401, EC 5.1.1.1). Catalysed by alanine racemase: BKM31_40370.
Formate <=> CO2. Formate + NAD+ <=> H+ + CO2 + NADH (R00519, EC 1.17.1.9). Catalysed by formate dehydrogenase major subunit: BKM31_05095; formate dehydrogenase iron-sulfur subunit: BKM31_05090.
Formyl-CoA + Oxalate <=> Oxalyl-CoA + Formate. Formyl-CoA + Oxalate <=> Formate + Oxalyl-CoA (R07290, EC 2.8.3.16). Catalysed by formyl-CoA transferase: BKM31_32775.
L-Citrulline <=> L-Arginine. L-Arginine + H2O <=> L-Citrulline + Ammonia (R00552, EC 3.5.3.6). Catalysed by arginine deiminase: BKM31_18170, BKM31_28455, BKM31_37825.
N(omega)-Hydroxyarginine <=> Nitric oxide. 2 N(omega)-Hydroxyarginine + Reduced flavodoxin + 2 Oxygen <=> 2 L-Citrulline + 2 Nitric oxide + Oxidized flavodoxin + 2 H2O (R11713, EC 1.14.14.47). Catalysed by nitric-oxide synthase, bacterial: BKM31_09450, BKM31_32400.
4-Guanidinobutanamide <=> 4-Guanidinobutanoate. 4-Guanidinobutanamide + H2O <=> 4-Guanidinobutanoate + Ammonia (R03180, EC 3.5.1.4). Catalysed by amidase: BKM31_12090, BKM31_19360, BKM31_28025, BKM31_42140, BKM31_46430.
4-Guanidinobutanoate <=> 4-Aminobutanoate. L-Arginine + 4-Aminobutanoate <=> L-Ornithine + 4-Guanidinobutanoate (R01989, EC 2.1.4.1). Catalysed by glycine amidinotransferase: BKM31_13755.
L-Arginine <=> N(omega)-Hydroxyarginine. 2 L-Arginine + 2 Reduced flavodoxin + 2 Oxygen <=> 2 N(omega)-Hydroxyarginine + 2 Oxidized flavodoxin + 2 H2O (R11712, EC 1.14.14.47). Catalysed by nitric-oxide synthase, bacterial: BKM31_09450, BKM31_32400.
L-Citrulline <=> L-Arginine. 2 L-Arginine + 3 Reduced flavodoxin + 4 Oxygen <=> 2 L-Citrulline + 2 Nitric oxide + 3 Oxidized flavodoxin + 4 H2O (R11711, EC 1.14.14.47). Catalysed by nitric-oxide synthase, bacterial: BKM31_09450, BKM31_32400.
Indole <=> L-Tryptophan. L-Serine + Indole <=> L-Tryptophan + H2O (R00674, EC 4.2.1.20). Catalysed by tryptophan synthase alpha chain: BKM31_27855, BKM31_48290; tryptophan synthase beta chain: BKM31_27860, BKM31_48285; tryptophan synthase beta chain: BKM31_57145.
3-Dehydroshikimate <=> Shikimate. Shikimate + NAD+ <=> 3-Dehydroshikimate + NADH + H+ (R06847, EC 1.1.1.24). Catalysed by quinate/shikimate dehydrogenase (NAD+): BKM31_07160.
Pyridoxal phosphate <=> Pyridoxamine phosphate. Pyridoxamine phosphate + H2O + Oxygen <=> Pyridoxal phosphate + Ammonia + Hydrogen peroxide (R00277, EC 1.4.3.5). Catalysed by pyridoxamine 5'-phosphate oxidase: BKM31_40925.
D-Gluconic acid <=> D-Glucono-1,5-lactone. D-Glucono-1,5-lactone + H2O <=> D-Gluconic acid (R01519, EC 3.1.1.17). Catalysed by gluconolactonase: BKM31_46250.
O-Phospho-L-serine <=> L-Cysteine. O-Phospho-L-serine + Hydrogen sulfide <=> L-Cysteine + Orthophosphate (R07274, EC 2.5.1.47). Catalysed by cysteine synthase: BKM31_18315, BKM31_42210, BKM31_53850.
Thiamine <=> 5-(2-Hydroxyethyl)-4-methylthiazole + 4-Amino-5-hydroxymethyl-2-methylpyrimidine. Thiamine + H2O <=> 4-Amino-5-hydroxymethyl-2-methylpyrimidine + 5-(2-Hydroxyethyl)-4-methylthiazole + H+ (R02133, EC 3.5.99.2). Catalysed by thiaminase (transcriptional activator TenA): BKM31_00070, BKM31_41675, BKM31_45060, BKM31_58665.
4-Amino-5-aminomethyl-2-methylpyrimidine <=> 4-Amino-5-hydroxymethyl-2-methylpyrimidine. 4-Amino-5-aminomethyl-2-methylpyrimidine + H2O <=> 4-Amino-5-hydroxymethyl-2-methylpyrimidine + Ammonia (R09993, EC 3.5.99.2). Catalysed by thiaminase (transcriptional activator TenA): BKM31_00070, BKM31_41675, BKM31_45060, BKM31_58665.

This pathway is Metabolic pathways - Actinomadura parvosata subsp. kistnae.
KEGG pathway noa01100
